D-Glutamine and D-glutamate metabolism in Bacteroides coprocola (metagenomic species pangenome msp_0043)
Subsystem of Gut microbiome atlas model msp_0043, a genome-scale metabolic model of Bacteroides coprocola (metagenomic species pangenome msp_0043). It holds 3 reactions.
The model file names no subsystems; reactions are grouped by the subsystem or pathway that their identifiers have in BiGG, VMH, KEGG or MetaCyc, so a group may be only a fragment of its pathway.

1. L-Glutamate racemase (rxn00193), EC 5.1.1.3
   L-Glutamate ⇌ D-Glutamate  (cytosol)

2. UDP-N-acetylmuramoyl-L-alanine:D-glutamate ligase(ADP-forming) (rxn02008), EC 6.3.2.9
   ATP + D-Glutamate + UDP-N-acetylmuramoyl-L-alanine → ADP + Phosphate + H+ + UDP-N-acetylmuramoyl-L-alanyl-D-glutamate  (cytosol)

3. UDP-N-acetylmuramate:L-alanine ligase (ADP-forming) (rxn02286), EC 6.3.2.8
   ATP + L-Alanine + UDP-MurNAc → ADP + Phosphate + H+ + UDP-N-acetylmuramoyl-L-alanine  (cytosol)